Pathway: Aminoacyl-tRNA biosynthesis - Citrobacter sp. LUTT5
KEGG pathway citr00970
Organism: Citrobacter sp. LUTT5 (Prokaryotes > Bacteria > Enterobacteria > Citrobacter)
Genes are placed on KEGG's reference pathway by orthology. The organism may not use every step.
Only part of this genome's gene assignments is listed here.
Class: Genetic Information Processing > Translation

Reactions:
* L-Tyrosine => L-Tyrosyl-tRNA(Tyr). ATP + L-Tyrosine + tRNA(Tyr) <=> AMP + Diphosphate + L-Tyrosyl-tRNA(Tyr) (R02918, EC 6.1.1.1). Catalysed by tyrosyl-tRNA synthetase: tyrS (GUC46_12530).
* L-Alanine => L-Alanyl-tRNA. ATP + L-Alanine + tRNA(Ala) <=> AMP + Diphosphate + L-Alanyl-tRNA (R03038, EC 6.1.1.7). Catalysed by alanyl-tRNA synthetase: alaS (GUC46_05185).
* L-Arginine => L-Arginyl-tRNA(Arg). ATP + L-Arginine + tRNA(Arg) <=> AMP + Diphosphate + L-Arginyl-tRNA(Arg) (R03646, EC 6.1.1.19). Catalysed by arginyl-tRNA synthetase: argS (GUC46_09995).
* L-Asparagine => L-Asparaginyl-tRNA(Asn). ATP + L-Asparagine + tRNA(Asn) <=> AMP + Diphosphate + L-Asparaginyl-tRNA(Asn) (R03648, EC 6.1.1.22). Catalysed by asparaginyl-tRNA synthetase: asnS (GUC46_15290).
* L-Cysteine => L-Cysteinyl-tRNA(Cys). ATP + L-Cysteine + tRNA(Cys) <=> AMP + Diphosphate + L-Cysteinyl-tRNA(Cys) (R03650, EC 6.1.1.16). Catalysed by cysteinyl-tRNA synthetase: cysS (GUC46_17255).
* L-Glutamine => Glutaminyl-tRNA. ATP + L-Glutamine + tRNA(Gln) <=> AMP + Diphosphate + Glutaminyl-tRNA (R03652, EC 6.1.1.18). Catalysed by glutaminyl-tRNA synthetase: glnS (GUC46_16525).
* Glycine => Glycyl-tRNA(Gly). ATP + Glycine + tRNA(Gly) <=> AMP + Diphosphate + Glycyl-tRNA(Gly) (R03654, EC 6.1.1.14). Catalysed by glycyl-tRNA synthetase alpha chain: glyQ (GUC46_00875); glycyl-tRNA synthetase beta chain: glyS (GUC46_00880).
* L-Histidine => L-Histidyl-tRNA(His). ATP + L-Histidine + tRNA(His) <=> AMP + Diphosphate + L-Histidyl-tRNA(His) (R03655, EC 6.1.1.21). Catalysed by histidyl-tRNA synthetase: hisS (GUC46_06485).
* L-Isoleucine => L-Isoleucyl-tRNA(Ile). ATP + L-Isoleucine + tRNA(Ile) <=> AMP + Diphosphate + L-Isoleucyl-tRNA(Ile) (R03656, EC 6.1.1.5). Catalysed by isoleucyl-tRNA synthetase: ileS (GUC46_20175).
* L-Leucine => L-Leucyl-tRNA. ATP + L-Leucine + tRNA(Leu) <=> AMP + Diphosphate + L-Leucyl-tRNA (R03657, EC 6.1.1.4). Catalysed by leucyl-tRNA synthetase: leuS (GUC46_16655).
* L-Lysine => L-Lysyl-tRNA. ATP + L-Lysine + tRNA(Lys) <=> AMP + Diphosphate + L-Lysyl-tRNA (R03658, EC 6.1.1.6). Catalysed by lysyl-tRNA synthetase, class II: lysS (GUC46_04235).
* L-Methionine => L-Methionyl-tRNA. ATP + L-Methionine + tRNA(Met) <=> AMP + Diphosphate + L-Methionyl-tRNA (R03659, EC 6.1.1.10). Catalysed by methionyl-tRNA synthetase: metG (GUC46_08430).
* L-Phenylalanine => L-Phenylalanyl-tRNA(Phe). ATP + L-Phenylalanine + tRNA(Phe) <=> AMP + Diphosphate + L-Phenylalanyl-tRNA(Phe) (R03660, EC 6.1.1.20). Catalysed by phenylalanyl-tRNA synthetase alpha chain: pheS (GUC46_13255); phenylalanyl-tRNA synthetase beta chain: pheT (GUC46_13250).
* L-Proline => L-Prolyl-tRNA(Pro). ATP + L-Proline + tRNA(Pro) <=> AMP + Diphosphate + L-Prolyl-tRNA(Pro) (R03661, EC 6.1.1.15). Catalysed by prolyl-tRNA synthetase: proS (GUC46_19255).
* L-Serine => L-Seryl-tRNA(Ser). ATP + L-Serine + tRNA(Ser) <=> AMP + Diphosphate + L-Seryl-tRNA(Ser) (R03662, EC 6.1.1.11). Catalysed by seryl-tRNA synthetase: serS (GUC46_15465).
* L-Threonine => L-Threonyl-tRNA(Thr). ATP + L-Threonine + tRNA(Thr) <=> AMP + Diphosphate + L-Threonyl-tRNA(Thr) (R03663, EC 6.1.1.3). Catalysed by threonyl-tRNA synthetase: thrS (GUC46_13280).
* L-Tryptophan => L-Tryptophanyl-tRNA(Trp). ATP + L-Tryptophan + tRNA(Trp) <=> AMP + Diphosphate + L-Tryptophanyl-tRNA(Trp) (R03664, EC 6.1.1.2). Catalysed by tryptophanyl-tRNA synthetase: trpS (GUC46_01665), trpS (GUC46_12720).
* L-Aspartate => L-Aspartyl-tRNA(Asp). tRNA(Asp) + L-Aspartate + ATP <=> L-Aspartyl-tRNA(Asp) + Diphosphate + AMP (R05577, EC 6.1.1.12). Catalysed by aspartyl-tRNA synthetase: aspS (GUC46_10035).
* L-Glutamate => L-Glutamyl-tRNA(Glu). tRNA(Glu) + L-Glutamate + ATP <=> L-Glutamyl-tRNA(Glu) + Diphosphate + AMP (R05578, EC 6.1.1.17). Catalysed by glutamyl-tRNA synthetase: gltX (GUC46_07010).
* L-Serine => L-Seryl-tRNA(Sec). ATP + L-Serine + tRNA(Sec) <=> AMP + Diphosphate + L-Seryl-tRNA(Sec) (R08218, EC 6.1.1.11). Catalysed by seryl-tRNA synthetase: serS.

Other genes on the map:
* GUC46_05215: tRNA-Arg [K14219]
* GUC46_23660: tRNA-Asp [K14221]
* GUC46_19215: tRNA-Glu [K14224]
* GUC46_21570: tRNA-Gly [K14225]
* GUC46_15115: tRNA-Ser [K14233]
* GUC46_07000: tRNA-Val [K14237]
